One subsystem of EMBL GEMs Prevotella disiens JCM 6334 ATCC 29426, a genome-scale metabolic model of Prevotella disiens JCM 6334 ATCC 29426: 30 reactions and 7 genes.
The model file names no subsystems; reactions are grouped by the subsystem or pathway that their identifiers have in BiGG, VMH, KEGG or MetaCyc, so a group may be only a fragment of its pathway.

1. Acetaldehyde reversible transport
   Acetaldehyde [extracellular space] <=> Acetaldehyde [cytosol]
   Genes: none (spontaneous)

2. Adenine transport in via proton symport
   Adenine [extracellular space] + H+ [extracellular space] => Adenine [cytosol] + H+ [cytosol]
   Genes: DYI03_RS04235

3. ARGtiDF
   L-Arginine [extracellular space] <=> L-Arginine [cytosol]

4. CO2 transporter via diffusion
   CO2 [extracellular space] <=> CO2 [cytosol]
   Genes: none (spontaneous)

5. Deoxyadenosine transport in via proton symport
   Deoxyadenosine [extracellular space] + H+ [extracellular space] => Deoxyadenosine [cytosol] + H+ [cytosol]
   Genes: DYI03_RS06120

6. M-diaminopimelic acid ABC transport
   ATP [cytosol] + H2O [cytosol] + Meso-2,6-Diaminoheptanedioate [extracellular space] => Meso-2,6-Diaminoheptanedioate [cytosol] + ADP [cytosol] + H+ [cytosol] + Phosphate [cytosol]

7. Deoxycytidine transport in via proton symport
   Deoxycytidine [extracellular space] + H+ [extracellular space] => Deoxycytidine [cytosol] + H+ [cytosol]
   Genes: DYI03_RS06120

8. Deoxyguanosine transport in via proton symport
   Deoxyguanosine [extracellular space] + H+ [extracellular space] => Deoxyguanosine [cytosol] + H+ [cytosol]
   Genes: DYI03_RS06120

9. Deoxyinosine transport in via proton symport
   Deoxyinosine [extracellular space] + H+ [extracellular space] => Deoxyinosine [cytosol] + H+ [cytosol]
   Genes: DYI03_RS06120

10. Deoxyuridine transport in via proton symport
   Deoxyuridine [extracellular space] + H+ [extracellular space] => Deoxyuridine [cytosol] + H+ [cytosol]
   Genes: DYI03_RS06120

11. Ethanolamine transport via diffusion  extracellular
   Ethanolamine [extracellular space] <=> Ethanolamine [cytosol]

12. D-glucose transport in via proton symport
   D-Glucose [extracellular space] + H+ [extracellular space] => D-Glucose [cytosol] + H+ [cytosol]
   Genes: DYI03_RS12875

13. Guanosine transport in via proton symport
   Guanosine [extracellular space] + H+ [extracellular space] => Guanosine [cytosol] + H+ [cytosol]
   Genes: DYI03_RS06120

14. Guanine reversible transport via proton symport
   Guanine [extracellular space] + H+ [extracellular space] => Guanine [cytosol] + H+ [cytosol]
   Genes: DYI03_RS04235

15. H2O transport via diffusion
   H2O [extracellular space] <=> H2O [cytosol]
   Genes: none (spontaneous)

16. H2St
   Hydrogen sulfide [extracellular space] <=> Hydrogen sulfide [cytosol]
   Genes: none (spontaneous)

17. Potassium reversible transport  via proton symport
   H+ [extracellular space] + Potassium [extracellular space] => H+ [cytosol] + Potassium [cytosol]
   Genes: DYI03_RS09250

18. Methanol diffusion
   Methanol [extracellular space] <=> Methanol [cytosol]

19. L methionine reversible transport via proton symport
   H+ [extracellular space] + L-Methionine [extracellular space] <=> H+ [cytosol] + L-Methionine [cytosol]

20. Sodium proton antiporter  HNA is 11
   Sodium [cytosol] + H+ [extracellular space] => H+ [cytosol] + Sodium [extracellular space]
   Genes: nhaA

21. Ammonia reversible transport
   Ammonium [extracellular space] <=> Ammonium [cytosol]
   Genes: none (spontaneous)

22. NO transport (diffusion)
   Nitric oxide [extracellular space] <=> Nitric oxide [cytosol]

23. O2 transport  diffusion
   O2 [extracellular space] <=> O2 [cytosol]
   Genes: none (spontaneous)

24. Phosphate reversible transport via symport
   H+ [extracellular space] + Phosphate [extracellular space] <=> H+ [cytosol] + Phosphate [cytosol]
   Genes: DYI03_RS01920

25. L-serine via sodium symport
   Sodium [extracellular space] + L-Serine [extracellular space] => Sodium [cytosol] + L-Serine [cytosol]

26. Spermidine transport out via proton antiport
   Spermidine [cytosol] + H+ [extracellular space] => H+ [cytosol] + Spermidine [extracellular space]

27. Thiamine transport in via proton symport
   H+ [extracellular space] + Thiamin [extracellular space] => H+ [cytosol] + Thiamin [cytosol]

28. Uracil transport via facilated diffusion
   Uracil [extracellular space] <=> Uracil [cytosol]
   Genes: DYI03_RS01935

29. Uridine transport in via proton symport
   H+ [extracellular space] + Uridine [extracellular space] => H+ [cytosol] + Uridine [cytosol]
   Genes: DYI03_RS06120

30. Xanthosine transport in via proton symport
   H+ [extracellular space] + Xanthosine [extracellular space] <=> H+ [cytosol] + Xanthosine [cytosol]
   Genes: DYI03_RS06120

Subsystem: Transport, extracellular